A KEGG organism pathway
Organism: Polaribacter sp. ALD11 (Prokaryotes > Bacteria > Bacteroidota > Polaribacter)
Genes are placed on KEGG's reference pathway by orthology. The organism may not use every step.
Only part of this genome's gene assignments is listed here.

Interactions and regulation (reference wiring, genes placed by orthology):
Key: -> activation, -| inhibition, => induced expression, =| repressed expression, --- binding, -+- dissociation, ..> indirect effect, -/- lost interaction, ... state change.
CW731_01420 [MMAB]/CW731_04345 [MMAB] -> Cob(II)alamin (binding/association)
Cobamide coenzyme -> CW731_07810 [MUT]/CW731_07820 [MUT]

Genes:
CW731_13135: 5-methyltetrahydrofolate--homocysteine methyltransferase [K00548; EC 2.1.1.13]
metH (CW731_13140): methionine synthase [K00548; EC 2.1.1.13]
CW731_01420: cobalamin adenosyltransferase [K00798; EC 2.5.1.17]
CW731_04345: ATP:cob(I)alamin adenosyltransferase [K00798; EC 2.5.1.17]
CW731_07810: methylmalonyl-CoA mutase [K01847; EC 5.4.99.2]
CW731_07820: methylmalonyl-CoA mutase [K01847; EC 5.4.99.2]

Name of this pathway: Cobalamin transport and metabolism - Polaribacter sp. ALD11
KEGG pathway poa04980
Class: Organismal Systems > Digestive system
